One subsystem of Prochlorococcus MED4 (NWBRaVE/p-hm2-amgs-in-med4), a genome-scale metabolic model of Prochlorococcus marinus subsp. pastoris str. CCMP1986: 21 reactions and 8 genes.

reaction | equation | compartment | EC | gene rule | PMID
geranylgeranyl-diphosphate:geranylgeranyl-diphosphate geranylgeranyltransferase | 2 Geranylgeranyl diphosphate -> Diphosphate + Prephytoene diphosphate | cytoplasm | - | COBRAProtein46 and COBRAProtein244 | -
prephytoene diphosphate:geranylgeranyl-diphosphate geranylgeranyltransferase | Prephytoene diphosphate -> Diphosphate + 15-cis-Phytoene | cytoplasm | - | COBRAProtein46 | -
15-cis-phytoene:plastoquinone oxidoreductase | Plastoquinone + 15-cis-Phytoene <-> all-trans-Phytofluene + Plastoquinol | cytoplasm | - | COBRAProtein47 | -
15-cis-phytoene:acceptor oxidoreductase | Plastoquinone + all-trans-Phytofluene <-> all-trans-zeta-Carotene + Plastoquinol | cytoplasm | - | COBRAProtein47 | -
zeta-Carotene, hydrogen-donor:oxygen oxidoreductase | Oxygen + all-trans-zeta-Carotene + Plastoquinol <-> 2 H2O + Plastoquinone + all-trans-Neurosporene | cytoplasm | - | COBRAProtein36 | -
15-cis-phytoene:plastoquinone oxidoreductase | Plastoquinone + 15-cis-Phytoene -> Plastoquinol + 15_9-dicis-Phytofluene | cytoplasm | - | COBRAProtein47 and COBRAProtein140 | -
15,9'-dicis-phytofluene:plastoquinone oxidoreductase | Plastoquinone + 15_9-dicis-Phytofluene -> Plastoquinol + 9 15 9-tricis-zeta-Carotene | cytoplasm | - | COBRAProtein47 and COBRAProtein140 | -
9,15,9'-tricis-zeta-carotene cis-trans-isomerase | 9 15 9-tricis-zeta-Carotene -> 9_9-dicis-zeta-Carotene | cytoplasm | - | - | -
9,9'-dicis-zeta-carotene:quinone oxidoreductase | Plastoquinone + 9_9-dicis-zeta-Carotene -> Plastoquinol + 7,9,9'-tricis-Neurosporene; | cytoplasm | - | COBRAProtein36 | -
7,9,9'-tricis-neurosporene:quinone oxidoreductase | Plastoquinone + 7,9,9'-tricis-Neurosporene; -> 7 9 7 9-tetracis-Lycopene + Plastoquinol | cytoplasm | - | COBRAProtein36 | -
7,9,7,9-tetracis-lycopene cis-trans-isomerase | 7 9 7 9-tetracis-Lycopene <-> Lycopene | cytoplasm | - | COBRAProtein387 | -
carotenoid beta-end group lyase | Lycopene -> gamma-Carotene | cytoplasm | - | COBRAProtein371 | -
carotenoid beta-end group lyase | gamma-Carotene -> beta-Carotene | cytoplasm | - | COBRAProtein371 | -
beta-carotene,NADH:oxygen 3-oxidoreductase | NADH + Oxygen + H+ + beta-Carotene <-> H2O + NAD+ + beta-Cryptoxanthin | cytoplasm | - | - | -
beta-carotene hydroxylase | NADH + Oxygen + H+ + beta-Cryptoxanthin <-> H2O + NAD+ + Zeaxanthin | cytoplasm | - | - | -
lycopene epsilon cyclase | Lycopene <-> delta-Carotene | cytoplasm | - | COBRAProtein249 | -
carotenoid beta-end group lyase (decyclizing) | delta-Carotene <-> alpha-Carotene | cytoplasm | - | COBRAProtein371 | -
carotenoid psi-end group lyase (decyclizing) | delta-Carotene <-> epsilon-Carotene | cytoplasm | - | COBRAProtein249 | -
Neurosporene, hydrogen-donor:oxygen oxidoreductase | Oxygen + all-trans-Neurosporene + Plastoquinol -> 2 H2O + Plastoquinone + Lycopene | cytoplasm | - | COBRAProtein36 | -
carotenoid beta-end group lyase (decyclizing) | all-trans-Neurosporene -> beta-Zeacarotene | cytoplasm | - | COBRAProtein371 | -
lycopene beta cyclase | beta-Zeacarotene -> 7,8-Dihydro-beta-carotene | cytoplasm | - | COBRAProtein371 | -

Genes: COBRAProtein46, COBRAProtein244, COBRAProtein371, COBRAProtein47, COBRAProtein36, COBRAProtein249, COBRAProtein387, COBRAProtein140

Subsystem: Carotenoid biosynthesis